Path2Models BMID000000140810: Ascorbate and aldarate metabolism
Organism: Vibrio cholerae O1 str. 2010EL-1786
8 reactions and 8 genes.
The model assigns no subsystems; reactions are grouped by the KEGG pathway of their KEGG reaction, so a group may be only a fragment of its pathway. Arrows are two-way because the pipeline did not curate directions.

reaction | equation | compartment | EC | gene rule | PMID
MNXR5727_i: 2,5-dioxopentanoate:NADP+ 5-oxidoreductase | H2O + NADP(+) + 2,5-dioxopentanoate ⇌ 2 H(+) + 2-oxoglutarate + NADPH | intracellular | 1.2.1.-, 1.2.1.26, 1.2.1.3 | Vch1786_I0326 or Vch1786_I1312 | -
MNXR60472_i: R07671 | ascorbate + Protein N(pi)-phospho-L-histidine ⇌ Protein histidine + L-ascorbate-6-phosphate | intracellular | 2.7.1.69 | Vch1786_II1036 | -
MNXR30752_i: R07677 | H2O + L-ascorbate-6-phosphate ⇌ H(+) + 3-dehydro-L-gulonate 6-phosphate | intracellular | 3.1.1.- | Vch1786_II1039 | -
MNXR3177_i: 3-dehydro-L-gulonate-6-phosphate carboxy-lyase | H(+) + 3-dehydro-L-gulonate 6-phosphate ⇌ L-xylulose 5-phosphate(2-) + CO(2) | intracellular | 4.1.1.85 | Vch1786_II1033 | -
MNXR5347_i: L-ribulose-5-phosphate 3-epimerase | L-xylulose 5-phosphate(2-) ⇌ L-ribulose 5-phosphate(2-) | intracellular | 5.-.-.-, 5.1.3.1, 5.1.3.22 | Vch1786_II1032 | -
MNXR4588_i: L-ribulose-5-phosphate 4-epimerase | D-xylulose 5-phosphate(2-) ⇌ L-ribulose 5-phosphate(2-) | intracellular | 5.1.3.4 | Vch1786_II1035 | -
MNXR24865_i: UDP-glucose:NAD+ 6-oxidoreductase | H2O + UDP-D-glucose(2-) + 2 NAD(+) ⇌ 3 H(+) + 2 NADH(2-) + UDP-alpha-D-glucuronate(3-) | intracellular | 1.1.1.22 | Vch1786_II0470 | -
MNXR31570_i: D-Glucuronolactone:NAD+ oxidoreductase | 3 H(+) + NADH(2-) + D-glucarate ⇌ D-glucurono-6,3-lactone + 2 H2O + NAD(+) | intracellular | 1.2.1.3 | Vch1786_I0326 or Vch1786_I1312 | -